A KEGG organism pathway
Organism: Pseudolabrys taiwanensis (Prokaryotes > Bacteria > Alphaproteobacteria > Pseudolabrys) (part 1 of 8)
Projected from a reference pathway through KEGG orthologs, so not all of it need apply to this organism.

Reaction sequence 1
(1) Acetyl-[acyl-carrier protein] + Malonyl-[acyl-carrier protein] <=> Acetoacetyl-[acp]. Acetyl-[acyl-carrier protein] + Malonyl-[acyl-carrier protein] <=> Acetoacetyl-[acp] + CO2 + Acyl-carrier protein (R04355, EC 2.3.1.179, 2.3.1.41). Catalysed by 3-oxoacyl-[acyl-carrier-protein] synthase I: DW352_18815; 3-oxoacyl-[acyl-carrier-protein] synthase II: DW352_01745, DW352_01750, fabF (DW352_04015), fabF (DW352_08315), fabF (DW352_12405).
(2) Acetoacetyl-[acp] <=> (3R)-3-Hydroxybutanoyl-[acyl-carrier protein]. (3R)-3-Hydroxybutanoyl-[acyl-carrier protein] + NADP+ <=> Acetoacetyl-[acp] + NADPH + H+ (R04533, EC 1.1.1.100). Catalysed by 3-oxoacyl-[acyl-carrier protein] reductase: DW352_00470, DW352_02370, fabG (DW352_08325), DW352_13255, DW352_16800, DW352_20410, DW352_20920, DW352_23070, DW352_24740.
(3) (3R)-3-Hydroxybutanoyl-[acyl-carrier protein] <=> But-2-enoyl-[acyl-carrier protein]. (3R)-3-Hydroxybutanoyl-[acyl-carrier protein] <=> But-2-enoyl-[acyl-carrier protein] + H2O (R04428, EC 4.2.1.59). Catalysed by 3-hydroxyacyl-[acyl-carrier protein] dehydratase / trans-2-decenoyl-[acyl-carrier protein] isomerase: fabA (DW352_18810); 3-hydroxyacyl-[acyl-carrier-protein] dehydratase: DW352_01755, fabZ (DW352_04505).
(4) But-2-enoyl-[acyl-carrier protein] <=> Butyryl-[acp]. Butyryl-[acp] + NAD+ <=> But-2-enoyl-[acyl-carrier protein] + NADH + H+ (R04429, EC 1.3.1.9). Catalysed by enoyl-[acyl-carrier protein] reductase I: DW352_10930, DW352_18820. Alternatively: Butyryl-[acp] + NADP+ <=> But-2-enoyl-[acyl-carrier protein] + NADPH + H+ (R04430, EC 1.3.1.10). Catalysed by enoyl-[acyl-carrier protein] reductase I: DW352_10930, DW352_18820.
(5) Butyryl-[acp] + Malonyl-[acyl-carrier protein] <=> 3-Oxohexanoyl-[acp]. Butyryl-[acp] + Malonyl-[acyl-carrier protein] <=> 3-Oxohexanoyl-[acp] + CO2 + Acyl-carrier protein (R04952, EC 2.3.1.179, 2.3.1.41). Catalysed by 3-oxoacyl-[acyl-carrier-protein] synthase I: DW352_18815; 3-oxoacyl-[acyl-carrier-protein] synthase II: DW352_01745, DW352_01750, fabF.
(6) 3-Oxohexanoyl-[acp] <=> (3R)-3-Hydroxyhexanoyl-[acyl-carrier protein]. (3R)-3-Hydroxyhexanoyl-[acyl-carrier protein] + NADP+ <=> 3-Oxohexanoyl-[acp] + NADPH + H+ (R04953, EC 1.1.1.100). Catalysed by 3-oxoacyl-[acyl-carrier protein] reductase: DW352_00470, DW352_02370, fabG, DW352_13255, DW352_16800, DW352_20410, DW352_20920, DW352_23070, DW352_24740.
(7) (3R)-3-Hydroxyhexanoyl-[acyl-carrier protein] <=> trans-Hex-2-enoyl-[acp]. (3R)-3-Hydroxyhexanoyl-[acyl-carrier protein] <=> trans-Hex-2-enoyl-[acp] + H2O (R04954, EC 4.2.1.59). Catalysed by 3-hydroxyacyl-[acyl-carrier protein] dehydratase / trans-2-decenoyl-[acyl-carrier protein] isomerase: fabA; 3-hydroxyacyl-[acyl-carrier-protein] dehydratase: DW352_01755, fabZ.
(8) trans-Hex-2-enoyl-[acp] <=> Hexanoyl-[acp]. Hexanoyl-[acp] + NAD+ <=> trans-Hex-2-enoyl-[acp] + NADH + H+ (R04955, EC 1.3.1.9). Catalysed by enoyl-[acyl-carrier protein] reductase I: DW352_10930, DW352_18820. Alternatively: Hexanoyl-[acp] + NADP+ <=> trans-Hex-2-enoyl-[acp] + NADPH + H+ (R04956, EC 1.3.1.10). Catalysed by enoyl-[acyl-carrier protein] reductase I: DW352_10930, DW352_18820.
(9) Hexanoyl-[acp] + Malonyl-[acyl-carrier protein] <=> 3-Oxooctanoyl-[acp]. Hexanoyl-[acp] + Malonyl-[acyl-carrier protein] <=> 3-Oxooctanoyl-[acp] + CO2 + Acyl-carrier protein (R04957, EC 2.3.1.179, 2.3.1.41). Catalysed by 3-oxoacyl-[acyl-carrier-protein] synthase I: DW352_18815; 3-oxoacyl-[acyl-carrier-protein] synthase II: DW352_01745, DW352_01750, fabF.
(10) 3-Oxooctanoyl-[acp] <=> (3R)-3-Hydroxyoctanoyl-[acyl-carrier protein]. (3R)-3-Hydroxyoctanoyl-[acyl-carrier protein] + NADP+ <=> 3-Oxooctanoyl-[acp] + NADPH + H+ (R04536, EC 1.1.1.100). Catalysed by 3-oxoacyl-[acyl-carrier protein] reductase: DW352_00470, DW352_02370, fabG, DW352_13255, DW352_16800, DW352_20410, DW352_20920, DW352_23070, DW352_24740.
(11) (3R)-3-Hydroxyoctanoyl-[acyl-carrier protein] <=> trans-Oct-2-enoyl-[acp]. (3R)-3-Hydroxyoctanoyl-[acyl-carrier protein] <=> trans-Oct-2-enoyl-[acp] + H2O (R04537, EC 4.2.1.59). Catalysed by 3-hydroxyacyl-[acyl-carrier protein] dehydratase / trans-2-decenoyl-[acyl-carrier protein] isomerase: fabA; 3-hydroxyacyl-[acyl-carrier-protein] dehydratase: DW352_01755, fabZ.
(12) trans-Oct-2-enoyl-[acp] <=> Octanoyl-[acp]. Octanoyl-[acp] + NAD+ <=> trans-Oct-2-enoyl-[acp] + NADH + H+ (R04958, EC 1.3.1.9). Catalysed by enoyl-[acyl-carrier protein] reductase I: DW352_10930, DW352_18820. Alternatively: Octanoyl-[acp] + NADP+ <=> trans-Oct-2-enoyl-[acp] + NADPH + H+ (R04959, EC 1.3.1.10). Catalysed by enoyl-[acyl-carrier protein] reductase I: DW352_10930, DW352_18820.
(13) Octanoyl-[acp] + Malonyl-[acyl-carrier protein] <=> 3-Oxodecanoyl-[acp]. Octanoyl-[acp] + Malonyl-[acyl-carrier protein] <=> 3-Oxodecanoyl-[acp] + CO2 + Acyl-carrier protein (R04960, EC 2.3.1.179, 2.3.1.41). Catalysed by 3-oxoacyl-[acyl-carrier-protein] synthase I: DW352_18815; 3-oxoacyl-[acyl-carrier-protein] synthase II: DW352_01745, DW352_01750, fabF.
(14) 3-Oxodecanoyl-[acp] <=> (3R)-3-Hydroxydecanoyl-[acyl-carrier protein]. (3R)-3-Hydroxydecanoyl-[acyl-carrier protein] + NADP+ <=> 3-Oxodecanoyl-[acp] + NADPH (R04534, EC 1.1.1.100). Catalysed by 3-oxoacyl-[acyl-carrier protein] reductase: DW352_00470, DW352_02370, fabG, DW352_13255, DW352_16800, DW352_20410, DW352_20920, DW352_23070, DW352_24740.
(15) (3R)-3-Hydroxydecanoyl-[acyl-carrier protein] <=> trans-Dec-2-enoyl-[acp]. (3R)-3-Hydroxydecanoyl-[acyl-carrier protein] <=> trans-Dec-2-enoyl-[acp] + H2O (R04535, EC 4.2.1.59). Catalysed by 3-hydroxyacyl-[acyl-carrier protein] dehydratase / trans-2-decenoyl-[acyl-carrier protein] isomerase: fabA; 3-hydroxyacyl-[acyl-carrier-protein] dehydratase: DW352_01755, fabZ.
(16) trans-Dec-2-enoyl-[acp] <=> Decanoyl-[acp]. Decanoyl-[acp] + NAD+ <=> trans-Dec-2-enoyl-[acp] + NADH + H+ (R04961, EC 1.3.1.9). Catalysed by enoyl-[acyl-carrier protein] reductase I: DW352_10930, DW352_18820. Alternatively: Decanoyl-[acp] + NADP+ <=> trans-Dec-2-enoyl-[acp] + NADPH + H+ (R04962, EC 1.3.1.10). Catalysed by enoyl-[acyl-carrier protein] reductase I: DW352_10930, DW352_18820.
(17) Decanoyl-[acp] + Malonyl-[acyl-carrier protein] <=> 3-Oxododecanoyl-[acp]. Decanoyl-[acp] + Malonyl-[acyl-carrier protein] <=> 3-Oxododecanoyl-[acp] + CO2 + Acyl-carrier protein (R04963, EC 2.3.1.179, 2.3.1.41). Catalysed by 3-oxoacyl-[acyl-carrier-protein] synthase I: DW352_18815; 3-oxoacyl-[acyl-carrier-protein] synthase II: DW352_01745, DW352_01750, fabF.
(18) 3-Oxododecanoyl-[acp] <=> (3R)-3-Hydroxydodecanoyl-[acyl-carrier protein]. (3R)-3-Hydroxydodecanoyl-[acyl-carrier protein] + NADP+ <=> 3-Oxododecanoyl-[acp] + NADPH + H+ (R04964, EC 1.1.1.100). Catalysed by 3-oxoacyl-[acyl-carrier protein] reductase: DW352_00470, DW352_02370, fabG, DW352_13255, DW352_16800, DW352_20410, DW352_20920, DW352_23070, DW352_24740.
(19) (3R)-3-Hydroxydodecanoyl-[acyl-carrier protein] <=> trans-Dodec-2-enoyl-[acp]. (3R)-3-Hydroxydodecanoyl-[acyl-carrier protein] <=> trans-Dodec-2-enoyl-[acp] + H2O (R04965, EC 4.2.1.59). Catalysed by 3-hydroxyacyl-[acyl-carrier protein] dehydratase / trans-2-decenoyl-[acyl-carrier protein] isomerase: fabA; 3-hydroxyacyl-[acyl-carrier-protein] dehydratase: DW352_01755, fabZ.
(20) trans-Dodec-2-enoyl-[acp] <=> Dodecanoyl-[acyl-carrier protein]. Dodecanoyl-[acyl-carrier protein] + NAD+ <=> trans-Dodec-2-enoyl-[acp] + NADH + H+ (R04724, EC 1.3.1.9). Catalysed by enoyl-[acyl-carrier protein] reductase I: DW352_10930, DW352_18820. Alternatively: Dodecanoyl-[acyl-carrier protein] + NADP+ <=> trans-Dodec-2-enoyl-[acp] + NADPH + H+ (R04725, EC 1.3.1.10). Catalysed by enoyl-[acyl-carrier protein] reductase I: DW352_10930, DW352_18820.
(21) Dodecanoyl-[acyl-carrier protein] + Malonyl-[acyl-carrier protein] <=> 3-Oxotetradecanoyl-[acp]. Dodecanoyl-[acyl-carrier protein] + Malonyl-[acyl-carrier protein] <=> 3-Oxotetradecanoyl-[acp] + CO2 + Acyl-carrier protein (R04726, EC 2.3.1.179, 2.3.1.41). Catalysed by 3-oxoacyl-[acyl-carrier-protein] synthase I: DW352_18815; 3-oxoacyl-[acyl-carrier-protein] synthase II: DW352_01745, DW352_01750, fabF.
(22) 3-Oxotetradecanoyl-[acp] <=> (3R)-3-Hydroxytetradecanoyl-[acyl-carrier protein]. (3R)-3-Hydroxytetradecanoyl-[acyl-carrier protein] + NADP+ <=> 3-Oxotetradecanoyl-[acp] + NADPH + H+ (R04566, EC 1.1.1.100). Catalysed by 3-oxoacyl-[acyl-carrier protein] reductase: DW352_00470, DW352_02370, fabG, DW352_13255, DW352_16800, DW352_20410, DW352_20920, DW352_23070, DW352_24740.
(23) (3R)-3-Hydroxytetradecanoyl-[acyl-carrier protein] <=> trans-Tetradec-2-enoyl-[acp]. (3R)-3-Hydroxytetradecanoyl-[acyl-carrier protein] <=> trans-Tetradec-2-enoyl-[acp] + H2O (R04568, EC 4.2.1.59). Catalysed by 3-hydroxyacyl-[acyl-carrier protein] dehydratase / trans-2-decenoyl-[acyl-carrier protein] isomerase: fabA; 3-hydroxyacyl-[acyl-carrier-protein] dehydratase: DW352_01755, fabZ.
(24) trans-Tetradec-2-enoyl-[acp] <=> Tetradecanoyl-[acp]. Tetradecanoyl-[acp] + NAD+ <=> trans-Tetradec-2-enoyl-[acp] + NADH + H+ (R04966, EC 1.3.1.9). Catalysed by enoyl-[acyl-carrier protein] reductase I: DW352_10930, DW352_18820. Alternatively: Tetradecanoyl-[acp] + NADP+ <=> trans-Tetradec-2-enoyl-[acp] + NADPH + H+ (R04967, EC 1.3.1.10). Catalysed by enoyl-[acyl-carrier protein] reductase I: DW352_10930, DW352_18820.
(25) Tetradecanoyl-[acp] + Malonyl-[acyl-carrier protein] <=> 3-Oxohexadecanoyl-[acp]. Tetradecanoyl-[acp] + Malonyl-[acyl-carrier protein] <=> 3-Oxohexadecanoyl-[acp] + CO2 + Acyl-carrier protein (R04968, EC 2.3.1.179, 2.3.1.41). Catalysed by 3-oxoacyl-[acyl-carrier-protein] synthase I: DW352_18815; 3-oxoacyl-[acyl-carrier-protein] synthase II: DW352_01745, DW352_01750, fabF.
(26) 3-Oxohexadecanoyl-[acp] <=> (3R)-3-Hydroxypalmitoyl-[acyl-carrier protein]. (3R)-3-Hydroxypalmitoyl-[acyl-carrier protein] + NADP+ <=> 3-Oxohexadecanoyl-[acp] + NADPH + H+ (R04543, EC 1.1.1.100). Catalysed by 3-oxoacyl-[acyl-carrier protein] reductase: DW352_00470, DW352_02370, fabG, DW352_13255, DW352_16800, DW352_20410, DW352_20920, DW352_23070, DW352_24740.
(27) (3R)-3-Hydroxypalmitoyl-[acyl-carrier protein] <=> trans-Hexadec-2-enoyl-[acp]. (3R)-3-Hydroxypalmitoyl-[acyl-carrier protein] <=> trans-Hexadec-2-enoyl-[acp] + H2O (R04544, EC 4.2.1.59). Catalysed by 3-hydroxyacyl-[acyl-carrier protein] dehydratase / trans-2-decenoyl-[acyl-carrier protein] isomerase: fabA; 3-hydroxyacyl-[acyl-carrier-protein] dehydratase: DW352_01755, fabZ.
(28) trans-Hexadec-2-enoyl-[acp] <=> Hexadecanoyl-[acp]. Hexadecanoyl-[acp] + NAD+ <=> trans-Hexadec-2-enoyl-[acp] + NADH + H+ (R04969, EC 1.3.1.9). Catalysed by enoyl-[acyl-carrier protein] reductase I: DW352_10930, DW352_18820. Alternatively: Hexadecanoyl-[acp] + NADP+ <=> trans-Hexadec-2-enoyl-[acp] + NADPH + H+ (R04970, EC 1.3.1.10). Catalysed by enoyl-[acyl-carrier protein] reductase I: DW352_10930, DW352_18820.

Reaction sequence 2
(1) Acetyl-CoA + Oxaloacetate <=> Citrate. Citrate + CoA <=> Acetyl-CoA + H2O + Oxaloacetate (R00351, EC 2.3.3.1). Catalysed by citrate synthase: gltA (DW352_04550), DW352_09490, DW352_24870, DW352_24875.
(2) Citrate <=> Isocitrate. Citrate <=> cis-Aconitate + H2O (R01325, EC 4.2.1.3). Catalysed by aconitate hydratase A / 2-methylisocitrate dehydratase: acnA (DW352_19965). Then: Isocitrate <=> cis-Aconitate + H2O (R01900, EC 4.2.1.3). Catalysed by aconitate hydratase A / 2-methylisocitrate dehydratase: acnA. Alternatively: Citrate <=> Isocitrate (R01324, EC 4.2.1.3). Catalysed by aconitate hydratase A / 2-methylisocitrate dehydratase: acnA.
(3) Isocitrate <=> 2-Oxoglutarate. Isocitrate + NADP+ <=> Oxalosuccinate + NADPH + H+ (R01899, EC 1.1.1.42). Catalysed by isocitrate dehydrogenase: DW352_01280, DW352_01285. Then: Oxalosuccinate <=> 2-Oxoglutarate + CO2 (R00268, EC 1.1.1.42). Catalysed by isocitrate dehydrogenase: DW352_01280, DW352_01285. Alternatively: Isocitrate + NADP+ <=> 2-Oxoglutarate + CO2 + NADPH + H+ (R00267, EC 1.1.1.42). Catalysed by isocitrate dehydrogenase: DW352_01280, DW352_01285.
(4) 2-Oxoglutarate + Enzyme N6-(lipoyl)lysine => [Dihydrolipoyllysine-residue succinyltransferase] S-succinyldihydrolipoyllysine. 2-Oxoglutarate + Thiamin diphosphate <=> 3-Carboxy-1-hydroxypropyl-ThPP + CO2 (R00621, EC 1.2.4.2). Catalysed by 2-oxoglutarate dehydrogenase E1 component: DW352_20040. Then: 3-Carboxy-1-hydroxypropyl-ThPP + Enzyme N6-(lipoyl)lysine <=> [Dihydrolipoyllysine-residue succinyltransferase] S-succinyldihydrolipoyllysine + Thiamin diphosphate (R03316, EC 1.2.4.2). Catalysed by 2-oxoglutarate dehydrogenase E1 component: DW352_20040. Alternatively: 2-Oxoglutarate + Enzyme N6-(lipoyl)lysine <=> [Dihydrolipoyllysine-residue succinyltransferase] S-succinyldihydrolipoyllysine + CO2 (R01700, EC 1.2.4.2). Catalysed by 2-oxoglutarate dehydrogenase E1 component: DW352_20040.
(5) [Dihydrolipoyllysine-residue succinyltransferase] S-succinyldihydrolipoyllysine => Succinyl-CoA + Enzyme N6-(dihydrolipoyl)lysine. Succinyl-CoA + Enzyme N6-(dihydrolipoyl)lysine <=> CoA + [Dihydrolipoyllysine-residue succinyltransferase] S-succinyldihydrolipoyllysine (R02570, EC 2.3.1.61). Catalysed by 2-oxoglutarate dehydrogenase E2 component (dihydrolipoamide succinyltransferase): DW352_20045.
(6) Enzyme N6-(dihydrolipoyl)lysine <=> Enzyme N6-(lipoyl)lysine. Enzyme N6-(dihydrolipoyl)lysine + NAD+ <=> Enzyme N6-(lipoyl)lysine + NADH + H+ (R07618, EC 1.8.1.4). Catalysed by dihydrolipoyl dehydrogenase: lpdA (DW352_04690), DW352_20055.
- Alternative to steps 4-5: 2-Oxoglutarate <=> Succinyl-CoA. 2 Reduced ferredoxin + Succinyl-CoA + CO2 + 2 H+ <=> 2 Oxidized ferredoxin + 2-Oxoglutarate + CoA (R01197, EC 1.2.7.11, 1.2.7.3). Catalysed by 2-oxoglutarate/2-oxoacid ferredoxin oxidoreductase subunit alpha: DW352_03175, DW352_20760; 2-oxoglutarate/2-oxoacid ferredoxin oxidoreductase subunit beta: DW352_03170, DW352_20765.
(7) Succinyl-CoA <=> Succinate. ATP + Succinate + CoA <=> ADP + Orthophosphate + Succinyl-CoA (R00405, EC 6.2.1.5). Catalysed by succinyl-CoA synthetase alpha subunit: DW352_20035; succinyl-CoA synthetase beta subunit: DW352_20030.
(8) Succinate <=> Fumarate. Quinone + Succinate <=> Hydroquinone + Fumarate (R02164, EC 1.3.5.1). Catalysed by succinate dehydrogenase flavoprotein subunit: DW352_10740, DW352_19670; succinate dehydrogenase iron-sulfur subunit: DW352_19665; succinate dehydrogenase cytochrome b subunit: sdhC (DW352_19680); succinate dehydrogenase membrane anchor subunit: sdhD (DW352_19675).
(9) Fumarate <=> (S)-Malate. (S)-Malate <=> Fumarate + H2O (R01082, EC 4.2.1.2). Catalysed by fumarate hydratase, class I: DW352_01020; fumarate hydratase, class II: fumC (DW352_25545).
(10) (S)-Malate <=> Oxaloacetate. (S)-Malate + NAD+ <=> Oxaloacetate + NADH + H+ (R00342, EC 1.1.1.37). Catalysed by malate dehydrogenase: mdh (DW352_20025).

Reaction sequence 3 (genes listed for only part of it)
(1) GTP <=> Formamidopyrimidine nucleoside triphosphate. GTP + H2O <=> Formamidopyrimidine nucleoside triphosphate (R00428, EC 3.5.4.16). Catalysed by GTP cyclohydrolase IA: folE (DW352_02495).
(2) Formamidopyrimidine nucleoside triphosphate <=> 2,5-Diaminopyrimidine nucleoside triphosphate. Formamidopyrimidine nucleoside triphosphate + H2O <=> 2,5-Diaminopyrimidine nucleoside triphosphate + Formate (R05046, EC 3.5.4.16). Catalysed by GTP cyclohydrolase IA: folE.
(3) 2,5-Diaminopyrimidine nucleoside triphosphate <=> 2,5-Diamino-6-(5'-triphosphoryl-3',4'-trihydroxy-2'-oxopentyl)-amino-4-oxopyrimidine (R05048, EC 3.5.4.16). Catalysed by GTP cyclohydrolase IA: folE.
(4) 2,5-Diamino-6-(5'-triphosphoryl-3',4'-trihydroxy-2'-oxopentyl)-amino-4-oxopyrimidine <=> 7,8-Dihydroneopterin 3'-triphosphate. 7,8-Dihydroneopterin 3'-triphosphate + H2O <=> 2,5-Diamino-6-(5'-triphosphoryl-3',4'-trihydroxy-2'-oxopentyl)-amino-4-oxopyrimidine (R04639, EC 3.5.4.16). Catalysed by GTP cyclohydrolase IA: folE.
(5) 7,8-Dihydroneopterin 3'-triphosphate <=> Dihydroneopterin phosphate. Reaction R04638. No gene is listed for this step.
(6) Dihydroneopterin phosphate <=> 7,8-Dihydroneopterin. Reaction R04621. No gene is listed for this step.
- Alternative to steps 5-6: 7,8-Dihydroneopterin 3'-triphosphate <=> 7,8-Dihydroneopterin. 7,8-Dihydroneopterin 3'-triphosphate + 3 H2O <=> 7,8-Dihydroneopterin + 3 Orthophosphate (R04620, EC 3.1.3.1). Catalysed by alkaline phosphatase D: DW352_19560.
(7) 7,8-Dihydroneopterin <=> 6-(Hydroxymethyl)-7,8-dihydropterin. 7,8-Dihydroneopterin <=> Glycolaldehyde + 6-(Hydroxymethyl)-7,8-dihydropterin (R03504, EC 4.1.2.25). Catalysed by 7,8-dihydroneopterin aldolase/epimerase/oxygenase: folB (DW352_10175).
(8) 6-(Hydroxymethyl)-7,8-dihydropterin <=> 6-Hydroxymethyl-7,8-dihydropterin diphosphate. ATP + 6-(Hydroxymethyl)-7,8-dihydropterin <=> AMP + 6-Hydroxymethyl-7,8-dihydropterin diphosphate (R03503, EC 2.7.6.3). Catalysed by 2-amino-4-hydroxy-6-hydroxymethyldihydropteridine diphosphokinase: folK (DW352_10180).
(9) From the product of step 7: 6-(Hydroxymethyl)-7,8-dihydropterin <=> Dihydropteroate. 6-(Hydroxymethyl)-7,8-dihydropterin + 4-Aminobenzoate <=> Dihydropteroate + H2O (R03066, EC 2.5.1.15). Catalysed by dihydropteroate synthase: folP (DW352_10170).
(10) From the product of step 8: 6-Hydroxymethyl-7,8-dihydropterin diphosphate <=> Dihydropteroate. 6-Hydroxymethyl-7,8-dihydropterin diphosphate + 4-Aminobenzoate <=> Diphosphate + Dihydropteroate (R03067, EC 2.5.1.15). Catalysed by dihydropteroate synthase: folP.
(11) Dihydropteroate <=> Dihydrofolate. ATP + Dihydropteroate + L-Glutamate <=> ADP + Orthophosphate + Dihydrofolate (R02237, EC 6.3.2.12, 6.3.2.17). Catalysed by dihydrofolate synthase / folylpolyglutamate synthase: DW352_18660.
(12) Dihydrofolate <=> Tetrahydrofolate. Tetrahydrofolate + NAD+ <=> Dihydrofolate + NADH + H+ (R00936, EC 1.5.1.3). Catalysed by dihydrofolate reductase: DW352_25610. Alternatively: Tetrahydrofolate + NADP+ <=> Dihydrofolate + NADPH + H+ (R00939, EC 1.5.1.3). Catalysed by dihydrofolate reductase: DW352_25610.

Reaction sequence 4
(1) Pyruvate <=> (S)-2-Acetolactate. (S)-2-Acetolactate + CO2 <=> 2 Pyruvate (R00226, EC 2.2.1.6). Catalysed by acetolactate synthase I/II/III large subunit: DW352_01125, DW352_07420, DW352_08120, DW352_11035, DW352_12740, DW352_17180, DW352_17185, DW352_21400, DW352_25695; acetolactate synthase I/III small subunit: DW352_25700.
(2) (S)-2-Acetolactate <=> 3-Hydroxy-3-methyl-2-oxobutanoic acid (R05071, EC 1.1.1.86). Catalysed by ketol-acid reductoisomerase: DW352_25715.
(3) 3-Hydroxy-3-methyl-2-oxobutanoic acid => (R)-2,3-Dihydroxy-3-methylbutanoate. (R)-2,3-Dihydroxy-3-methylbutanoate + NADP+ <=> 3-Hydroxy-3-methyl-2-oxobutanoic acid + NADPH + H+ (R04440, EC 1.1.1.86). Catalysed by ketol-acid reductoisomerase: DW352_25715.
- Alternative to steps 2-3: (S)-2-Acetolactate => (R)-2,3-Dihydroxy-3-methylbutanoate. (R)-2,3-Dihydroxy-3-methylbutanoate + NADP+ <=> (S)-2-Acetolactate + NADPH + H+ (R04439, EC 1.1.1.86). Catalysed by ketol-acid reductoisomerase: DW352_25715.
(4) (R)-2,3-Dihydroxy-3-methylbutanoate <=> 3-Methyl-2-oxobutanoic acid. (R)-2,3-Dihydroxy-3-methylbutanoate <=> 3-Methyl-2-oxobutanoic acid + H2O (R04441, EC 4.2.1.9). Catalysed by dihydroxy-acid dehydratase: ilvD (DW352_04440).
(5) 3-Methyl-2-oxobutanoic acid <=> L-Valine. L-Valine + 2-Oxoglutarate <=> 3-Methyl-2-oxobutanoic acid + L-Glutamate (R01214, EC 2.6.1.42). Catalysed by branched-chain amino acid aminotransferase: DW352_23690.
(6) New starting compound: 2-Oxobutanoate <=> (S)-2-Aceto-2-hydroxybutanoate. Pyruvate + 2-Oxobutanoate <=> (S)-2-Aceto-2-hydroxybutanoate + CO2 (R08648, EC 2.2.1.6). Catalysed by acetolactate synthase I/II/III large subunit: DW352_01125, DW352_07420, DW352_08120, DW352_11035, DW352_12740, DW352_17180, DW352_17185, DW352_21400, DW352_25695; acetolactate synthase I/III small subunit: DW352_25700.
(7) (S)-2-Aceto-2-hydroxybutanoate <=> (R)-3-Hydroxy-3-methyl-2-oxopentanoate (R05069, EC 1.1.1.86). Catalysed by ketol-acid reductoisomerase: DW352_25715.
(8) (R)-3-Hydroxy-3-methyl-2-oxopentanoate => (R)-2,3-Dihydroxy-3-methylpentanoate. (R)-2,3-Dihydroxy-3-methylpentanoate + NADP+ <=> (R)-3-Hydroxy-3-methyl-2-oxopentanoate + NADPH + H+ (R05068, EC 1.1.1.86). Catalysed by ketol-acid reductoisomerase: DW352_25715.
(9) (R)-2,3-Dihydroxy-3-methylpentanoate <=> (S)-3-Methyl-2-oxopentanoic acid. (R)-2,3-Dihydroxy-3-methylpentanoate <=> (S)-3-Methyl-2-oxopentanoic acid + H2O (R05070, EC 4.2.1.9). Catalysed by dihydroxy-acid dehydratase: ilvD.
(10) (S)-3-Methyl-2-oxopentanoic acid <=> L-Isoleucine. L-Isoleucine + 2-Oxoglutarate <=> (S)-3-Methyl-2-oxopentanoic acid + L-Glutamate (R02199, EC 2.6.1.42). Catalysed by branched-chain amino acid aminotransferase: DW352_23690.

Reaction sequence 5
(1) 5-Phospho-alpha-D-ribose 1-diphosphate + L-Glutamine <=> 5-Phosphoribosylamine. 5-Phosphoribosylamine + Diphosphate + L-Glutamate <=> L-Glutamine + 5-Phospho-alpha-D-ribose 1-diphosphate + H2O (R01072, EC 2.4.2.14). Catalysed by amidophosphoribosyltransferase: DW352_08425.
(2) 5-Phosphoribosylamine <=> 5'-Phosphoribosylglycinamide. ATP + 5-Phosphoribosylamine + Glycine <=> ADP + Orthophosphate + 5'-Phosphoribosylglycinamide (R04144, EC 6.3.4.13). Catalysed by phosphoribosylamine---glycine ligase: DW352_25010.
(3) 5'-Phosphoribosylglycinamide <=> 5'-Phosphoribosyl-N-formylglycinamide. 10-Formyltetrahydrofolate + 5'-Phosphoribosylglycinamide <=> Tetrahydrofolate + 5'-Phosphoribosyl-N-formylglycinamide (R04325, EC 2.1.2.2). Catalysed by phosphoribosylglycinamide formyltransferase 1: DW352_08195.
(4) 5'-Phosphoribosyl-N-formylglycinamide <=> 2-(Formamido)-N1-(5'-phosphoribosyl)acetamidine. ATP + 5'-Phosphoribosyl-N-formylglycinamide + L-Glutamine + H2O <=> ADP + Orthophosphate + 2-(Formamido)-N1-(5'-phosphoribosyl)acetamidine + L-Glutamate (R04463, EC 6.3.5.3). Catalysed by phosphoribosylformylglycinamidine synthase subunit PurS: DW352_01315; phosphoribosylformylglycinamidine synthase subunit PurQ / glutaminase: DW352_01325; phosphoribosylformylglycinamidine synthase subunit PurL: DW352_01330.
(5) 2-(Formamido)-N1-(5'-phosphoribosyl)acetamidine <=> Aminoimidazole ribotide. ATP + 2-(Formamido)-N1-(5'-phosphoribosyl)acetamidine <=> ADP + Orthophosphate + Aminoimidazole ribotide (R04208, EC 6.3.3.1). Catalysed by phosphoribosylformylglycinamidine cyclo-ligase: DW352_08190.
(6) Aminoimidazole ribotide <=> 5-Carboxyamino-1-(5-phospho-D-ribosyl)imidazole. ATP + Aminoimidazole ribotide + HCO3- <=> ADP + Orthophosphate + 5-Carboxyamino-1-(5-phospho-D-ribosyl)imidazole (R07404, EC 6.3.4.18). Catalysed by 5-(carboxyamino)imidazole ribonucleotide synthase: DW352_23395.
(7) 5-Carboxyamino-1-(5-phospho-D-ribosyl)imidazole <=> 1-(5-Phospho-D-ribosyl)-5-amino-4-imidazolecarboxylate (R07405, EC 5.4.99.18). Catalysed by 5-(carboxyamino)imidazole ribonucleotide mutase: purE (DW352_23400).
(8) 1-(5-Phospho-D-ribosyl)-5-amino-4-imidazolecarboxylate <=> 1-(5'-Phosphoribosyl)-5-amino-4-(N-succinocarboxamide)-imidazole. ATP + 1-(5-Phospho-D-ribosyl)-5-amino-4-imidazolecarboxylate + L-Aspartate <=> ADP + Orthophosphate + 1-(5'-Phosphoribosyl)-5-amino-4-(N-succinocarboxamide)-imidazole (R04591, EC 6.3.2.6). Catalysed by phosphoribosylaminoimidazole-succinocarboxamide synthase: DW352_01310.
(9) 1-(5'-Phosphoribosyl)-5-amino-4-(N-succinocarboxamide)-imidazole <=> 1-(5'-Phosphoribosyl)-5-amino-4-imidazolecarboxamide. 1-(5'-Phosphoribosyl)-5-amino-4-(N-succinocarboxamide)-imidazole <=> Fumarate + 1-(5'-Phosphoribosyl)-5-amino-4-imidazolecarboxamide (R04559, EC 4.3.2.2). Catalysed by adenylosuccinate lyase: DW352_01405.
(10) 1-(5'-Phosphoribosyl)-5-amino-4-imidazolecarboxamide <=> 1-(5'-Phosphoribosyl)-5-formamido-4-imidazolecarboxamide. 10-Formyltetrahydrofolate + 1-(5'-Phosphoribosyl)-5-amino-4-imidazolecarboxamide <=> Tetrahydrofolate + 1-(5'-Phosphoribosyl)-5-formamido-4-imidazolecarboxamide (R04560, EC 2.1.2.3). Catalysed by phosphoribosylaminoimidazolecarboxamide formyltransferase / IMP cyclohydrolase: DW352_19340.
(11) 1-(5'-Phosphoribosyl)-5-formamido-4-imidazolecarboxamide <=> IMP. IMP + H2O <=> 1-(5'-Phosphoribosyl)-5-formamido-4-imidazolecarboxamide (R01127, EC 3.5.4.10). Catalysed by phosphoribosylaminoimidazolecarboxamide formyltransferase / IMP cyclohydrolase: DW352_19340.

Reaction sequence 6
(1) 5-Phospho-alpha-D-ribose 1-diphosphate <=> 1-(5-Phospho-D-ribosyl)-ATP. 1-(5-Phospho-D-ribosyl)-ATP + Diphosphate <=> ATP + 5-Phospho-alpha-D-ribose 1-diphosphate (R01071, EC 2.4.2.17). Catalysed by ATP phosphoribosyltransferase: DW352_24880; ATP phosphoribosyltransferase regulatory subunit: DW352_24885.
(2) 1-(5-Phospho-D-ribosyl)-ATP <=> Phosphoribosyl-AMP. 1-(5-Phospho-D-ribosyl)-ATP + H2O <=> Phosphoribosyl-AMP + Diphosphate (R04035, EC 3.6.1.31). Catalysed by phosphoribosyl-ATP pyrophosphohydrolase: hisE (DW352_15410), DW352_18830.
(3) Phosphoribosyl-AMP <=> 5-(5-Phospho-D-ribosylaminoformimino)-1-(5-phosphoribosyl)-imidazole-4-carboxamide. Phosphoribosyl-AMP + H2O <=> 5-(5-Phospho-D-ribosylaminoformimino)-1-(5-phosphoribosyl)-imidazole-4-carboxamide (R04037, EC 3.5.4.19). Catalysed by phosphoribosyl-AMP cyclohydrolase: DW352_02500.
(4) 5-(5-Phospho-D-ribosylaminoformimino)-1-(5-phosphoribosyl)-imidazole-4-carboxamide <=> N-(5'-Phospho-D-1'-ribulosylformimino)-5-amino-1-(5''-phospho-D-ribosyl)-4-imidazolecarboxamide (R04640, EC 5.3.1.16). Catalysed by phosphoribosylformimino-5-aminoimidazole carboxamide ribotide isomerase: hisA (DW352_18840).
(5) N-(5'-Phospho-D-1'-ribulosylformimino)-5-amino-1-(5''-phospho-D-ribosyl)-4-imidazolecarboxamide <=> D-erythro-1-(Imidazol-4-yl)glycerol 3-phosphate. N-(5'-Phospho-D-1'-ribulosylformimino)-5-amino-1-(5''-phospho-D-ribosyl)-4-imidazolecarboxamide + L-Glutamine <=> D-erythro-1-(Imidazol-4-yl)glycerol 3-phosphate + 1-(5'-Phosphoribosyl)-5-amino-4-imidazolecarboxamide + L-Glutamate (R04558, EC 4.3.2.10). Catalysed by imidazole glycerol-phosphate synthase subunit HisF: DW352_18835; imidazole glycerol-phosphate synthase subunit HisH: DW352_18845.
(6) D-erythro-1-(Imidazol-4-yl)glycerol 3-phosphate <=> 3-(Imidazol-4-yl)-2-oxopropyl phosphate. D-erythro-1-(Imidazol-4-yl)glycerol 3-phosphate <=> 3-(Imidazol-4-yl)-2-oxopropyl phosphate + H2O (R03457, EC 4.2.1.19). Catalysed by imidazoleglycerol-phosphate dehydratase: DW352_18855.
(7) 3-(Imidazol-4-yl)-2-oxopropyl phosphate <=> L-Histidinol phosphate. L-Histidinol phosphate + 2-Oxoglutarate <=> 3-(Imidazol-4-yl)-2-oxopropyl phosphate + L-Glutamate (R03243, EC 2.6.1.9). Catalysed by histidinol-phosphate aminotransferase: DW352_22465.
(8) L-Histidinol phosphate <=> L-Histidinol. L-Histidinol phosphate + H2O <=> L-Histidinol + Orthophosphate (R03013, EC 3.1.3.15). Catalysed by histidinol-phosphatase: hisN (DW352_22980).
(9) L-Histidinol <=> L-Histidinal. L-Histidinol + NAD+ <=> L-Histidinal + NADH + H+ (R03012, EC 1.1.1.23). Catalysed by histidinol dehydrogenase: hisD (DW352_14320).
(10) L-Histidinal <=> L-Histidine. L-Histidinal + H2O + NAD+ <=> L-Histidine + NADH + H+ (R01163, EC 1.1.1.23). Catalysed by histidinol dehydrogenase: hisD.

Reaction sequence 7
(1) L-Aspartate <=> 4-Phospho-L-aspartate. ATP + L-Aspartate <=> ADP + 4-Phospho-L-aspartate (R00480, EC 2.7.2.4). Catalysed by aspartate kinase: DW352_16905.
(2) 4-Phospho-L-aspartate <=> L-Aspartate 4-semialdehyde. L-Aspartate 4-semialdehyde + Orthophosphate + NADP+ <=> 4-Phospho-L-aspartate + NADPH + H+ (R02291, EC 1.2.1.11). Catalysed by aspartate-semialdehyde dehydrogenase: DW352_19770.
(3) L-Aspartate 4-semialdehyde <=> (2S,4S)-4-Hydroxy-2,3,4,5-tetrahydrodipicolinate. L-Aspartate 4-semialdehyde + Pyruvate <=> (2S,4S)-4-Hydroxy-2,3,4,5-tetrahydrodipicolinate + H2O (R10147, EC 4.3.3.7). Catalysed by 4-hydroxy-tetrahydrodipicolinate synthase: DW352_06035, DW352_06965, DW352_15490, DW352_16805, DW352_17410, DW352_21695.
(4) (2S,4S)-4-Hydroxy-2,3,4,5-tetrahydrodipicolinate <=> 2,3,4,5-Tetrahydrodipicolinate. 2,3,4,5-Tetrahydrodipicolinate + NAD+ + H2O <=> (2S,4S)-4-Hydroxy-2,3,4,5-tetrahydrodipicolinate + NADH + H+ (R04198, EC 1.17.1.8). Catalysed by 4-hydroxy-tetrahydrodipicolinate reductase: DW352_17855. Alternatively: 2,3,4,5-Tetrahydrodipicolinate + NADP+ + H2O <=> (2S,4S)-4-Hydroxy-2,3,4,5-tetrahydrodipicolinate + NADPH + H+ (R04199, EC 1.17.1.8). Catalysed by 4-hydroxy-tetrahydrodipicolinate reductase: DW352_17855.
(5) 2,3,4,5-Tetrahydrodipicolinate <=> N-Succinyl-2-L-amino-6-oxoheptanedioate. Succinyl-CoA + 2,3,4,5-Tetrahydrodipicolinate + H2O <=> CoA + N-Succinyl-2-L-amino-6-oxoheptanedioate (R04365, EC 2.3.1.117). Catalysed by 2,3,4,5-tetrahydropyridine-2,6-dicarboxylate N-succinyltransferase: dapD (DW352_21220).
(6) N-Succinyl-2-L-amino-6-oxoheptanedioate <=> N-Succinyl-LL-2,6-diaminoheptanedioate. N-Succinyl-LL-2,6-diaminoheptanedioate + 2-Oxoglutarate <=> N-Succinyl-2-L-amino-6-oxoheptanedioate + L-Glutamate (R04475, EC 2.6.1.17). Catalysed by acetylornithine/N-succinyldiaminopimelate aminotransferase: DW352_22175.
(7) N-Succinyl-LL-2,6-diaminoheptanedioate <=> LL-2,6-Diaminoheptanedioate. N-Succinyl-LL-2,6-diaminoheptanedioate + H2O <=> Succinate + LL-2,6-Diaminoheptanedioate (R02734, EC 3.5.1.18). Catalysed by succinyl-diaminopimelate desuccinylase: DW352_21215.
(8) LL-2,6-Diaminoheptanedioate <=> meso-2,6-Diaminoheptanedioate (R02735, EC 5.1.1.7). Catalysed by diaminopimelate epimerase: DW352_19885.
(9) meso-2,6-Diaminoheptanedioate <=> L-Lysine. meso-2,6-Diaminoheptanedioate <=> L-Lysine + CO2 (R00451, EC 4.1.1.20). Catalysed by diaminopimelate decarboxylase: DW352_12110, lysA (DW352_22405).

Reaction sequence 8
(1) ADP <=> dADP. dADP + Thioredoxin disulfide + H2O <=> Thioredoxin + ADP (R02017, EC 1.17.4.1). Catalysed by ribonucleoside-diphosphate reductase alpha chain: DW352_07975, DW352_19740; ribonucleoside-diphosphate reductase beta chain: DW352_19745.
(2) dADP <=> dATP. ATP + dADP <=> ADP + dATP (R01137, EC 2.7.4.6). Catalysed by nucleoside-diphosphate kinase: DW352_08215.
(3) New starting compound: GDP <=> dGDP. dGDP + Thioredoxin disulfide + H2O <=> GDP + Thioredoxin (R02019, EC 1.17.4.1). Catalysed by ribonucleoside-diphosphate reductase alpha chain: DW352_07975, DW352_19740; ribonucleoside-diphosphate reductase beta chain: DW352_19745.
(4) dGDP <=> dGTP. ATP + dGDP <=> ADP + dGTP (R01857, EC 2.7.4.6). Catalysed by nucleoside-diphosphate kinase: DW352_08215.
(5) New starting compound: CDP <=> dCDP. dCDP + Thioredoxin disulfide + H2O <=> Thioredoxin + CDP (R02024, EC 1.17.4.1). Catalysed by ribonucleoside-diphosphate reductase alpha chain: DW352_07975, DW352_19740; ribonucleoside-diphosphate reductase beta chain: DW352_19745.
(6) dCDP <=> dCTP. ATP + dCDP <=> ADP + dCTP (R02326, EC 2.7.4.6). Catalysed by nucleoside-diphosphate kinase: DW352_08215.
(7) New starting compound: UDP <=> dUDP. dUDP + Thioredoxin disulfide + H2O <=> Thioredoxin + UDP (R02018, EC 1.17.4.1). Catalysed by ribonucleoside-diphosphate reductase alpha chain: DW352_07975, DW352_19740; ribonucleoside-diphosphate reductase beta chain: DW352_19745.
(8) dUDP <=> dUTP. ATP + dUDP <=> ADP + dUTP (R02331, EC 2.7.4.6). Catalysed by nucleoside-diphosphate kinase: DW352_08215.

Reaction sequence 9
(1) Oxaloacetate <=> Phosphoenolpyruvate. ATP + Oxaloacetate <=> ADP + Phosphoenolpyruvate + CO2 (R00341, EC 4.1.1.49). Catalysed by phosphoenolpyruvate carboxykinase (ATP): DW352_16065.

This pathway is Metabolic pathways - Pseudolabrys taiwanensis.
KEGG pathway ptaw01100
Class: Pathway map
